Transport in Clostridioides difficile R20291
Subsystem of Clostridium difficile R20291 (csbl/Jenior_CdifficileGENRE_2021), a genome-scale metabolic model of Clostridioides difficile R20291. It holds 50 reactions and 58 genes.
The model file names no subsystems; reactions are grouped by the subsystem or pathway that their identifiers have in BiGG, VMH, KEGG or MetaCyc, so a group may be only a fragment of its pathway.

reaction | equation | compartment | EC | gene rule | PMID
rxn05298_c: Na+/glutamate symport | L-Glutamate [extracellular] + Na+ [extracellular] <=> L-Glutamate [cytosol] + Na+ [cytosol] | several | - | 645463.3.peg.2226 or 645463.3.peg.2741 or 645463.3.peg.1749 | -
rxn05485_c: N-Acetyl-D-glucosamine transport via PEP:Pyr PTS | Phosphoenolpyruvate [cytosol] + N-Acetyl-D-glucosamine [extracellular] <=> Pyruvate [cytosol] + N-Acetyl-D-glucosamine 6-phosphate [cytosol] | several | - | 645463.3.peg.2802 and 645463.3.peg.3106 and 645463.3.peg.3106 | -
rxn05645_c: riboflavin transport in via proton symport | H+ [extracellular] + Riboflavin [extracellular] <=> H+ [cytosol] + Riboflavin [cytosol] | several | - | 645463.3.peg.161 | -
rxn10168_c: K(+)-importing ATPase | H2O [cytosol] + ATP [cytosol] + K+ [extracellular] => ADP [cytosol] + Phosphate [cytosol] + H+ [cytosol] + K+ [cytosol] | several | 3.6.3.10, 3.6.3.12, 7.2.2.d | 645463.3.peg.1593 or 645463.3.peg.1592 or 645463.3.peg.1594 | -
rxn05663_c: L-tryptophan reversible transport via proton symport | L-Tryptophan [extracellular] + H+ [extracellular] => L-Tryptophan [cytosol] + H+ [cytosol] | several | 2.A.3.1.- | 645463.3.peg.2042 | -
rxn05209_c: Sodium hydrogen symporter | H+ [cytosol] + Na+ [extracellular] <=> H+ [extracellular] + Na+ [cytosol] | several | - | 645463.3.peg.1657 or 645463.3.peg.419 or 645463.3.peg.2783 or 645463.3.peg.2716 | -
rxn10474_c: cobalt transport in/out via permease (no H+) | Co2+ [cytosol] <=> Co2+ [extracellular] | several | - | 645463.3.peg.1840 | -
rxn10473_c: chlorideion transport out via diffusion | Cl- [cytosol] <=> Cl- [extracellular] | several | - | 645463.3.peg.576 | -
rxn05313_c: phosphate transport in/out via three Na+ symporter | Phosphate [extracellular] + 3 Na+ [extracellular] <=> Phosphate [cytosol] + 3 Na+ [cytosol] | several | 2.A.58.-.- | 645463.3.peg.1733 or 645463.3.peg.3340 | -
rxn02005_c: trehalose transport via PEP:Pyr PTS | Phosphoenolpyruvate [cytosol] + TRHL [extracellular] => Pyruvate [cytosol] + Trehalose 6-phosphate [cytosol] | several | - | 645463.3.peg.2802 and 645463.3.peg.3143 and 645463.3.peg.3143 | -
rxn05201_c: Hypoxanthine hydrogen symport | H+ [extracellular] + HYXN [extracellular] <=> H+ [cytosol] + HYXN [cytosol] | several | - | 645463.3.peg.2155 or 645463.3.peg.2752 | -
rxn05616_c: Magnesium (+2) transport in via diffusion | Mg [cytosol] <=> Mg [extracellular] | several | 1.A.35.-.- | 645463.3.peg.1840 | -
rxn05223_c: Biotin ABC transporter | H2O [cytosol] + ATP [cytosol] + BIOT [extracellular] => ADP [cytosol] + Phosphate [cytosol] + H+ [cytosol] + BIOT [cytosol] | several | - | 645463.3.peg.2971 | -
rxn05669_c: Amino acid transporter (val-L) | H+ [extracellular] + L-Valine [extracellular] => H+ [cytosol] + L-Valine [cytosol] | several | - | 645463.3.peg.1176 | -
rxn05244_c: Branched chain amino acid:H+ symporter (Isoleucine) | H+ [extracellular] + L-Isoleucine [extracellular] => H+ [cytosol] + L-Isoleucine [cytosol] | several | - | 645463.3.peg.1176 | -
COG3601_c: Pyridoxine active transporter | H2O [cytosol] + ATP [cytosol] + Pyridoxol [extracellular] => ADP [cytosol] + Phosphate [cytosol] + H+ [cytosol] + Pyridoxol [cytosol] | several | - | 645463.3.peg.161 | -
rxn05255_c: Folate transport via proton simport | H+ [extracellular] + Folate [extracellular] => H+ [cytosol] + Folate [cytosol] | several | - | 645463.3.peg.161 | -
rxn05243_c: L-Leucine hydrogen symport | H+ [extracellular] + L-Leucine [extracellular] => H+ [cytosol] + L-Leucine [cytosol] | several | - | 645463.3.peg.862 or 645463.3.peg.865 | -
ENOG4108HXH_c: D-proline sodium symporter | D-Proline [extracellular] + Na+ [extracellular] => D-Proline [cytosol] + Na+ [cytosol] | several | - | 645463.3.peg.664 | -
rxn05164_c: ATP phosphohydrolase (polar-amino-acid-importing) | H2O [cytosol] + ATP [cytosol] + L-Histidine [extracellular] => ADP [cytosol] + Phosphate [cytosol] + H+ [cytosol] + L-Histidine [cytosol] | several | 3.6.3.21 | 645463.3.peg.1783 | -
rxn10883_c: ATP phosphohydrolase (polar-amino-acid-importing) | H2O [cytosol] + ATP [cytosol] + L-Serine [extracellular] => ADP [cytosol] + Phosphate [cytosol] + L-Serine [cytosol] + H+ [cytosol] | several | 3.6.3.21 | 645463.3.peg.1783 | -
rxn05169_c: ATP phosphohydrolase (polar-amino-acid-importing) | H2O [cytosol] + ATP [cytosol] + L-Threonine [extracellular] => ADP [cytosol] + Phosphate [cytosol] + H+ [cytosol] + L-Threonine [cytosol] | several | 3.6.3.21 | 645463.3.peg.1783 | -
rxn05151_c: ATP phosphohydrolase (polar-amino-acid-importing) | H2O [cytosol] + ATP [cytosol] + L-Lysine [extracellular] => ADP [cytosol] + Phosphate [cytosol] + L-Lysine [cytosol] + H+ [cytosol] | several | 3.6.3.21 | 645463.3.peg.1783 | -
rxn34357_c: Na+/aspartate symport | L-Aspartate [extracellular] + Na+ [extracellular] <=> L-Aspartate [cytosol] + Na+ [cytosol] | several | - | - | -
ID001_c: Isovalerate diffusion | Isovaleric acid [cytosol] <=> Isovaleric acid [extracellular] | several | - | - | -
ID003_c: 2-Methylbutyrate diffusion | 2-Methylbutyrate [cytosol] <=> 2-Methylbutyrate [extracellular] | several | - | - | -
ID008_c: 2,3-Dihydroxyphenylpropanoate diffusion | 4-Hydroxymandelate [extracellular] <=> 4-Hydroxymandelate [cytosol] | several | - | - | -
rxn08061_c: Acetate transport via proton symport | Acetate [extracellular] + H+ [extracellular] <=> Acetate [cytosol] + H+ [cytosol] | several | 2.A.1.13.- | - | -
rxn08686_c: H2O transport via diffusion (extracellular to periplasm) | H2O [extracellular] <=> H2O [cytosol] | several | - | - | -
rxn05467_c: CO2 transport via diffusion | CO2 [extracellular] <=> CO2 [cytosol] | several | - | - | -
rxn08186_c: Calcium transport via diffusion | Ca2+ [extracellular] <=> Ca2+ [cytosol] | several | - | - | -
rxn08952_c: Manganese transport via diffusion | Mn2+ [extracellular] <=> Mn2+ [cytosol] | several | - | - | -
rxn11334_c: Nicotinamide symporter | H+ [extracellular] + Nicotinamide [extracellular] => H+ [cytosol] + Nicotinamide [cytosol] | several | - | 645463.3.peg.161 or 645463.3.peg.1721 | -
rxn10840_c: L-arginine transport via diffusion | L-Arginine [cytosol] <=> L-Arginine [extracellular] | several | - | - | -
rxn05546_c: Dipeptide transport via ABC system (gly-asn) | H2O [cytosol] + ATP [cytosol] + gly-asn-L [extracellular] => ADP [cytosol] + Phosphate [cytosol] + H+ [cytosol] + gly-asn-L [cytosol] | several | 3.A.1.5.- | (645463.3.peg.846 or 645463.3.peg.2717) and 645463.3.peg.2721 and (645463.3.peg.845 or 645463.3.peg.2718) and (645463.3.peg.844 or 645463.3.peg.2719) | -
rxn12848_c: Gly-Cys ABC transporters | H2O [cytosol] + ATP [cytosol] + Gly-Cys [extracellular] => ADP [cytosol] + Phosphate [cytosol] + H+ [cytosol] + Gly-Cys [cytosol] | several | 3.A.1.5.- | (645463.3.peg.846 or 645463.3.peg.2717) and 645463.3.peg.2721 and (645463.3.peg.845 or 645463.3.peg.2718) and (645463.3.peg.844 or 645463.3.peg.2719) | -
rxn12850_c: Gly-Phe ABC transporters | H2O [cytosol] + ATP [cytosol] + Gly-Phe [extracellular] => ADP [cytosol] + Phosphate [cytosol] + H+ [cytosol] + Gly-Phe [cytosol] | several | 3.A.1.5.- | (645463.3.peg.846 or 645463.3.peg.2717) and 645463.3.peg.2721 and (645463.3.peg.845 or 645463.3.peg.2718) and (645463.3.peg.844 or 645463.3.peg.2719) | -
rxn12851_c: Gly-Try ABC transporters | H2O [cytosol] + ATP [cytosol] + Gly-Tyr [extracellular] => ADP [cytosol] + Phosphate [cytosol] + H+ [cytosol] + Gly-Tyr [cytosol] | several | 3.A.1.5.- | (645463.3.peg.846 or 645463.3.peg.2717) and 645463.3.peg.2721 and (645463.3.peg.845 or 645463.3.peg.2718) and (645463.3.peg.844 or 645463.3.peg.2719) | -
rxn30262_c: Dipeptide transport via ABC system (ala-gly) | H2O [cytosol] + ATP [cytosol] + L-ala-gly [extracellular] => ADP [cytosol] + Phosphate [cytosol] + H+ [cytosol] + L-ala-gly [cytosol] | several | - | (645463.3.peg.846 or 645463.3.peg.2717) and 645463.3.peg.2721 and (645463.3.peg.845 or 645463.3.peg.2718) and (645463.3.peg.844 or 645463.3.peg.2719) | -
rxn30274_c: Dipeptide transport via ABC system (gly-met) | H2O [cytosol] + ATP [cytosol] + gly-L-met [extracellular] => ADP [cytosol] + Phosphate [cytosol] + H+ [cytosol] + gly-L-met [cytosol] | several | - | (645463.3.peg.846 or 645463.3.peg.2717) and 645463.3.peg.2721 and (645463.3.peg.845 or 645463.3.peg.2718) and (645463.3.peg.844 or 645463.3.peg.2719) | -
rxn05226_c: D-glucose transport via PEP:Pyr PTS | D-Glucose [extracellular] + Phosphoenolpyruvate [cytosol] => Pyruvate [cytosol] + D-glucose-6-phosphate [cytosol] | several | - | (645463.3.peg.3057 or 645463.3.peg.3108 or 645463.3.peg.3027 or 645463.3.peg.2563) and 645463.3.peg.2714 and (645463.3.peg.3030 or 645463.3.peg.2561 or 645463.3.peg.1254) | -
rxn05178_c: D-Aspartate-ABC transport | H2O [cytosol] + ATP [cytosol] + D-Aspartate [extracellular] <=> ADP [cytosol] + Phosphate [cytosol] + H+ [cytosol] + D-Aspartate [cytosol] | several | - | - | -
rxn34423_c: ferrous iron uptake (GTP-dependent), plasma membrane | H2O [cytosol] + GTP [cytosol] + Fe2+ [extracellular] => Phosphate [cytosol] + GDP [cytosol] + H+ [cytosol] + Fe2+ [cytosol] | several | - | 645463.3.peg.3328 or 645463.3.peg.1406 or 645463.3.peg.1447 | -
rxn09655_c: Trehalose transport via proton symport | H+ [extracellular] + TRHL [extracellular] <=> H+ [cytosol] + TRHL [cytosol] | several | - | (645463.3.peg.2316 or 645463.3.peg.221 or 645463.3.peg.3150) and 645463.3.peg.223 and 645463.3.peg.222 | -
rxn12212_c: FAD oxidation (electron transport complex) | FADH2 [cytosol] <=> FAD [cytosol] + 3 H+ [periplasm] | several | - | 645463.3.peg.3507 and 645463.3.peg.3506 and 645463.3.peg.3510 and 645463.3.peg.3509 and 645463.3.peg.3508 and (645463.3.peg.3514 or 645463.3.peg.3515) | -
rxn05559_c: formate transport in via proton symport | Formate [extracellular] + H+ [extracellular] <=> Formate [cytosol] + H+ [cytosol] | several | - | - | -
rxn05316_c: INSt2r | H+ [extracellular] + Inosine [extracellular] <=> H+ [cytosol] + Inosine [cytosol] | several | - | - | -
rxn05318_c: Adenosine hydrogen symport | H+ [extracellular] + Adenosine [extracellular] <=> H+ [cytosol] + Adenosine [cytosol] | several | - | - | -
rxn05672_c: D-glutamate transport in via proton symport | H+ [extracellular] + D-Glutamate [extracellular] <=> H+ [cytosol] + D-Glutamate [cytosol] | several | - | - | -
rxn12597_c: Agmatine transport via proton antiport | 2 H+ [cytosol] + Agmatine [extracellular] <=> 2 H+ [extracellular] + Agmatine [cytosol] | several | - | - | -